One subsystem of Lactobacillus sakei strain RI-394 (Tjmoutinho/Lactobacillus), a genome-scale metabolic model of Latilactobacillus sakei: 6 reactions and 2 genes.
The model file names no subsystems; reactions are grouped by the subsystem or pathway that their identifiers have in BiGG, VMH, KEGG or MetaCyc, so a group may be only a fragment of its pathway.

1. chenodeoxycholoyltaurine amidohydrolase, EC 3.5.1.24, 3.5.1.74
   H2O + Taurochenodeoxycholate <-> Taurine + Chenodiol  (cytosol)
   Genes: 1599__SBML_DOT%SBML_DOT__peg_._1932

2. Taurocholate amidohydrolase, EC 3.5.1.24
   H2O + Taurocholate <-> Taurine + Cholate  (cytosol)
   Genes: 1599__SBML_DOT%SBML_DOT__peg_._1932

3. Glycocholate amidohydrolase, EC 3.5.1.24
   H2O + Glycocholate <-> Glycine + Cholate  (cytosol)
   Genes: 1599__SBML_DOT%SBML_DOT__peg_._1932

4. Glycochenodeoxycholate amidohydrolase, EC 3.5.1.24
   H2O + Glycochenodeoxycholate <-> Glycine + Chenodiol  (cytosol)
   Genes: 1599__SBML_DOT%SBML_DOT__peg_._1932

5. 3alpha,7alpha,12alpha-trihydroxy-5beta-cholanoyl-CoA:propanoyl-CoA C-acyltransferase, EC 2.3.1.176
   Propionyl-CoA + Choloyl-CoA <-> CoA + 3alpha,7alpha,12alpha-Trihydroxy-5beta-24-oxocholestanoyl-CoA  (cytosol)
   Genes: 1599__SBML_DOT%SBML_DOT__peg_._640

6. Propanoyl-CoA:acetyl-CoA C-acyltransferase, EC 2.3.1.176
   Propionyl-CoA + Chenodeoxycholoyl-CoA <-> CoA + 3alpha,7alpha-Dihydroxy-5beta-24-oxocholestanoyl-CoA  (cytosol)
   Genes: 1599__SBML_DOT%SBML_DOT__peg_._640

Subsystem: Primary bile acid biosynthesis